Lactobacillus plantarum ZJ316 (Tjmoutinho/Lactobacillus): Transport
Organism: Lactiplantibacillus plantarum ZJ316
104 reactions and 114 genes.
The model file names no subsystems; reactions are grouped by the subsystem or pathway that their identifiers have in BiGG, VMH, KEGG or MetaCyc, so a group may be only a fragment of its pathway.

- 2 H+ [cytosol] + H2 [cytosol] + Ubiquinone-8 [cytosol] => 2 H+ [extracellular] + Ubiquinol-8 [cytosol]. hydrogenase (ubiquinone-8: 2 protons) (EC 1.18.99.1), encoded by 1284663_._3_._peg_._1144.
- H2O [cytosol] + ATP [cytosol] + L-methionine R-oxide [extracellular] => ADP [cytosol] + Phosphate [cytosol] + H+ [cytosol] + L-methionine R-oxide [cytosol]. L-methionine R-oxide transport via ABC system, encoded by (1284663_._3_._peg_._1710 or 1284663_._3_._peg_._2295) and (1284663_._3_._peg_._1711 or 1284663_._3_._peg_._2294).
- H2O [cytosol] + ATP [cytosol] + Pb [cytosol] => ADP [cytosol] + Phosphate [cytosol] + H+ [cytosol] + Pb [extracellular]. Lead (Pb+2) ABC transporter, encoded by 1284663_._3_._peg_._24 or 1284663_._3_._peg_._2880 or 1284663_._3_._peg_._3118.
- Glycine [extracellular] + H+ [extracellular] <=> Glycine [cytosol] + H+ [cytosol]. glycine transport in/out via proton symport (EC 2.A.3.1.-), encoded by 1284663_._3_._peg_._1774 or 1284663_._3_._peg_._2197 or 1284663_._3_._peg_._4.
- H2O [cytosol] + ATP [cytosol] + L-alanylglycine [extracellular] => ADP [cytosol] + Phosphate [cytosol] + H+ [cytosol] + L-alanylglycine [cytosol]. oligopeptide-transporting ATPase (EC 3.6.3.23, 3.A.1.5.-), encoded by (1284663_._3_._peg_._1270 or 1284663_._3_._peg_._3065) or (1284663_._3_._peg_._1268 or 1284663_._3_._peg_._3067) or (1284663_._3_._peg_._1269 or 1284663_._3_._peg_._3066) or (1284663_._3_._peg_._1266 or 1284663_._3_._peg_._221 or 1284663_._3_._peg_._242 or 1284663_._3_._peg_._303 or 1284663_._3_._peg_._3069 or 1284663_._3_._peg_._403 or 1284663_._3_._peg_._404 or 1284663_._3_._peg_._830).
- H2O [cytosol] + ATP [cytosol] + ala-L-Thr-L [extracellular] => ADP [cytosol] + Phosphate [cytosol] + H+ [cytosol] + ala-L-Thr-L [cytosol]. Dipeptide transport via ABC system (ala-thr) (EC 3.A.1.5.-), encoded by (1284663_._3_._peg_._1270 or 1284663_._3_._peg_._3065) or (1284663_._3_._peg_._1268 or 1284663_._3_._peg_._3067) or (1284663_._3_._peg_._1269 or 1284663_._3_._peg_._3066) or (1284663_._3_._peg_._1266 or 1284663_._3_._peg_._221 or 1284663_._3_._peg_._242 or 1284663_._3_._peg_._303 or 1284663_._3_._peg_._3069 or 1284663_._3_._peg_._403 or 1284663_._3_._peg_._404 or 1284663_._3_._peg_._830).
- H2O [cytosol] + ATP [cytosol] + ala-L-glu-L [extracellular] => ADP [cytosol] + Phosphate [cytosol] + H+ [cytosol] + ala-L-glu-L [cytosol]. Dipeptide transport via ABC system (ala-glu) (EC 3.A.1.5.-), encoded by (1284663_._3_._peg_._1270 or 1284663_._3_._peg_._3065) or (1284663_._3_._peg_._1268 or 1284663_._3_._peg_._3067) or (1284663_._3_._peg_._1269 or 1284663_._3_._peg_._3066) or (1284663_._3_._peg_._1266 or 1284663_._3_._peg_._221 or 1284663_._3_._peg_._242 or 1284663_._3_._peg_._303 or 1284663_._3_._peg_._3069 or 1284663_._3_._peg_._403 or 1284663_._3_._peg_._404 or 1284663_._3_._peg_._830).
- Phosphoenolpyruvate [cytosol] + Salicin [extracellular] <=> Pyruvate [cytosol] + Salicin-6P [cytosol]. salicin transport via PEP:Pyr PTS, encoded by (1284663_._3_._peg_._140 or 1284663_._3_._peg_._1425 or 1284663_._3_._peg_._144 or 1284663_._3_._peg_._917) and (1284663_._3_._peg_._140 or 1284663_._3_._peg_._144 or 1284663_._3_._peg_._917) and (1284663_._3_._peg_._140 or 1284663_._3_._peg_._144 or 1284663_._3_._peg_._917) and 1284663_._3_._peg_._1276.
- Phosphoenolpyruvate [cytosol] + GLUM [extracellular] <=> Pyruvate [cytosol] + D-Glucosamine phosphate [cytosol]. D-glucosamine transport via PEP:Pyr PTS, encoded by 1284663_._3_._peg_._1276.
- Phosphoenolpyruvate [cytosol] + D-Fructose [extracellular] <=> Pyruvate [cytosol] + D-fructose-1-phosphate [cytosol]. D-fructose transport via PEP:Pyr PTS, encoded by 1284663_._3_._peg_._1276 and 1284663_._3_._peg_._2072 and 1284663_._3_._peg_._2072 and 1284663_._3_._peg_._2072.
- Phosphoenolpyruvate [cytosol] + D-Mannitol [extracellular] <=> Pyruvate [cytosol] + D-mannitol-1-phosphate [cytosol]. mannitol transport via PEP:Pyr PTS, encoded by 1284663_._3_._peg_._1276 and 1284663_._3_._peg_._431 and 1284663_._3_._peg_._431 and 1284663_._3_._peg_._433.
- Phosphoenolpyruvate [cytosol] + Maltose [extracellular] <=> Pyruvate [cytosol] + maltose-6-phosphate [cytosol]. maltose transport via PEP:Pyr PTS, encoded by 1284663_._3_._peg_._1276.
- Phosphoenolpyruvate [cytosol] + Sucrose [extracellular] <=> Pyruvate [cytosol] + 6-Phosphosucrose [cytosol]. sucrose transport via PEP:Pyr PTS, encoded by (1284663_._3_._peg_._3017 or 1284663_._3_._peg_._391) and (1284663_._3_._peg_._3017 or 1284663_._3_._peg_._391) and 1284663_._3_._peg_._1276.
- Phosphoenolpyruvate [cytosol] + Dulcose [extracellular] <=> Pyruvate [cytosol] + Galactitol 1-phosphate [cytosol]. Galactitol transport via PEP:Pyr PTS, encoded by 1284663_._3_._peg_._1276 and 1284663_._3_._peg_._160 and 1284663_._3_._peg_._161.
- Phosphoenolpyruvate [cytosol] + N-Acetyl-D-glucosamine [extracellular] <=> Pyruvate [cytosol] + N-Acetyl-D-glucosamine 6-phosphate [cytosol]. N-Acetyl-D-glucosamine transport via PEP:Pyr PTS, encoded by (1284663_._3_._peg_._2427 or 1284663_._3_._peg_._2786) and (1284663_._3_._peg_._2427 or 1284663_._3_._peg_._2786) and 1284663_._3_._peg_._1276.
- Phosphoenolpyruvate [cytosol] + Ursin [extracellular] <=> Pyruvate [cytosol] + Arbutin-6P [cytosol]. arbutin transport via PEP:Pyr PTS, encoded by (1284663_._3_._peg_._140 or 1284663_._3_._peg_._1425 or 1284663_._3_._peg_._144 or 1284663_._3_._peg_._917) and (1284663_._3_._peg_._140 or 1284663_._3_._peg_._144 or 1284663_._3_._peg_._917) and (1284663_._3_._peg_._140 or 1284663_._3_._peg_._144 or 1284663_._3_._peg_._917) and 1284663_._3_._peg_._1276.
- Phosphoenolpyruvate [cytosol] + Sorbitol [extracellular] <=> Pyruvate [cytosol] + Sorbitol 6-phosphate [cytosol]. D-sorbitol transport via PEP:Pyr PTS, encoded by 1284663_._3_._peg_._1276 and 1284663_._3_._peg_._190 and 1284663_._3_._peg_._192.
- Phosphoenolpyruvate [cytosol] + D-Mannose [extracellular] <=> Pyruvate [cytosol] + D-mannose-6-phosphate [cytosol]. D-mannose transport via PEP:Pyr PTS, encoded by 1284663_._3_._peg_._709 or ((1284663_._3_._peg_._707 or 1284663_._3_._peg_._712 or 1284663_._3_._peg_._713) and (1284663_._3_._peg_._707 or 1284663_._3_._peg_._712 or 1284663_._3_._peg_._713) and 1284663_._3_._peg_._1276 and 1284663_._3_._peg_._708).
- D-Glucose [extracellular] + Phosphoenolpyruvate [cytosol] <=> Pyruvate [cytosol] + D-glucose-6-phosphate [cytosol]. D-glucose transport via PEP:Pyr PTS, encoded by 1284663_._3_._peg_._1276.
- Phosphoenolpyruvate [cytosol] + TRHL [extracellular] <=> Pyruvate [cytosol] + Trehalose 6-phosphate [cytosol]. trehalose transport via PEP:Pyr PTS, encoded by (1284663_._3_._peg_._3036 or 1284663_._3_._peg_._461) and (1284663_._3_._peg_._3036 or 1284663_._3_._peg_._461) and 1284663_._3_._peg_._1276.
- Phosphoenolpyruvate [cytosol] + CELB [extracellular] <=> Pyruvate [cytosol] + cellobiose 6-phoshate [cytosol]. cellobiose transport via PEP:Pyr PTS, encoded by ((1284663_._3_._peg_._1167 or 1284663_._3_._peg_._135 or 1284663_._3_._peg_._1426 or 1284663_._3_._peg_._2824 or 1284663_._3_._peg_._2953 or 1284663_._3_._peg_._444 or 1284663_._3_._peg_._481 or 1284663_._3_._peg_._591 or 1284663_._3_._peg_._594) and (1284663_._3_._peg_._1424 or 1284663_._3_._peg_._2627)) or (1284663_._3_._peg_._1425 or 1284663_._3_._peg_._2628 or 1284663_._3_._peg_._2823).
- H2O [cytosol] + ATP [cytosol] + Cd2+ [cytosol] => ADP [cytosol] + Phosphate [cytosol] + H+ [cytosol] + Cd2+ [extracellular]. Cadmium-translocating P-type ATPase (EC 3.6.3.3, 3.6.3.46, 3.A.3.-.-), encoded by 1284663_._3_._peg_._24 or 1284663_._3_._peg_._2880 or 1284663_._3_._peg_._3118.
- H2O [cytosol] + ATP [cytosol] + Glycerol-3-phosphate [extracellular] => ADP [cytosol] + Phosphate [cytosol] + H+ [cytosol] + Glycerol-3-phosphate [cytosol]. ATP phosphohydrolase (glycerol-3-phosphate-importing) (EC 3.6.3.20, 7.6.2.j), encoded by 1284663_._3_._peg_._1321 or 1284663_._3_._peg_._1320.
- H2O [cytosol] => H2O [extracellular]. H2Ot5, no gene assigned.
- L-Glutamate [extracellular] + Na+ [extracellular] <=> L-Glutamate [cytosol] + Na+ [cytosol]. Na+/glutamate symport, encoded by 1284663_._3_._peg_._2659.
- H2O [cytosol] + ATP [cytosol] + Cys-Gly [extracellular] => ADP [cytosol] + Phosphate [cytosol] + H+ [cytosol] + Cys-Gly [cytosol]. oligopeptide-transporting ATPase (EC 3.6.3.23, 3.A.1.5.-), encoded by (1284663_._3_._peg_._1270 or 1284663_._3_._peg_._3065) or (1284663_._3_._peg_._1268 or 1284663_._3_._peg_._3067) or (1284663_._3_._peg_._1269 or 1284663_._3_._peg_._3066) or (1284663_._3_._peg_._1266 or 1284663_._3_._peg_._221 or 1284663_._3_._peg_._242 or 1284663_._3_._peg_._303 or 1284663_._3_._peg_._3069 or 1284663_._3_._peg_._403 or 1284663_._3_._peg_._404 or 1284663_._3_._peg_._830).
- H+ [extracellular] + GLCN [extracellular] <=> H+ [cytosol] + GLCN [cytosol]. D-gluconate transport via proton symport, reversible, encoded by 1284663_._3_._peg_._1008 or 1284663_._3_._peg_._1256.
- NH3 [extracellular] <=> NH3 [cytosol]. Ammonia transport via diffusion, encoded by 1284663_._3_._peg_._538.
- H2O [cytosol] + ATP [cytosol] + Fe2+ [extracellular] => ADP [cytosol] + Phosphate [cytosol] + H+ [cytosol] + Fe2+ [cytosol]. iron (II) transport via ABC system, encoded by 1284663_._3_._peg_._1483.
- H2O [cytosol] + ATP [cytosol] + Gly-Met [extracellular] => ADP [cytosol] + Phosphate [cytosol] + H+ [cytosol] + Gly-Met [cytosol]. oligopeptide-transporting ATPase (EC 3.6.3.23, 3.A.1.5.-), encoded by (1284663_._3_._peg_._1270 or 1284663_._3_._peg_._3065) or (1284663_._3_._peg_._1268 or 1284663_._3_._peg_._3067) or (1284663_._3_._peg_._1269 or 1284663_._3_._peg_._3066) or (1284663_._3_._peg_._1266 or 1284663_._3_._peg_._221 or 1284663_._3_._peg_._242 or 1284663_._3_._peg_._303 or 1284663_._3_._peg_._3069 or 1284663_._3_._peg_._403 or 1284663_._3_._peg_._404 or 1284663_._3_._peg_._830).
- H2O [cytosol] + ATP [cytosol] + Phosphate [extracellular] <=> ADP [cytosol] + 2 Phosphate [cytosol] + H+ [cytosol]. phosphate-transporting ATPase (EC 3.6.3.27, 3.A.1.7.-, 7.3.2.1), encoded by (1284663_._3_._peg_._786 or 1284663_._3_._peg_._796) and (1284663_._3_._peg_._799 or 1284663_._3_._peg_._800) and 1284663_._3_._peg_._797 and 1284663_._3_._peg_._798.
- H2O [cytosol] + ATP [cytosol] + L-Methionine [extracellular] => ADP [cytosol] + Phosphate [cytosol] + L-Methionine [cytosol] + H+ [cytosol]. nonpolar-amino-acid-transporting ATPase (EC 3.6.3.22), encoded by (1284663_._3_._peg_._1710 or 1284663_._3_._peg_._2295) and (1284663_._3_._peg_._1711 or 1284663_._3_._peg_._2294).
- 0.5 O2 [cytosol] + 2.5 H+ [cytosol] + Ubiquinol-8 [cytosol] => H2O [cytosol] + 2.5 H+ [extracellular] + Ubiquinone-8 [cytosol]. cytochrome oxidase bo3 (ubiquinol-8: 2.5 protons), encoded by 1284663_._3_._peg_._1144 and 1284663_._3_._peg_._1145.
- H2O [cytosol] + ATP [cytosol] + Choline sulfate [extracellular] => ADP [cytosol] + Phosphate [cytosol] + H+ [cytosol] + Choline sulfate [cytosol]. Choline ABC transport, encoded by 1284663_._3_._peg_._1578.
- H2O [cytosol] + ATP [cytosol] + Zn2+ [extracellular] => ADP [cytosol] + Phosphate [cytosol] + Zn2+ [cytosol] + H+ [cytosol]. zinc transport via ABC system (EC 3.A.1.15.-, 7.2.2.s), encoded by 1284663_._3_._peg_._618.
- H2O [cytosol] + ATP [cytosol] + Choline [extracellular] => ADP [cytosol] + Phosphate [cytosol] + H+ [cytosol] + Choline [cytosol]. choline transport via ABC system, encoded by 1284663_._3_._peg_._1578.
- H2O [cytosol] + ATP [cytosol] + ala-L-asp-L [extracellular] => ADP [cytosol] + Phosphate [cytosol] + H+ [cytosol] + ala-L-asp-L [cytosol]. oligopeptide-transporting ATPase (EC 3.6.3.23, 3.A.1.5.-), encoded by (1284663_._3_._peg_._1270 or 1284663_._3_._peg_._3065) or (1284663_._3_._peg_._1268 or 1284663_._3_._peg_._3067) or (1284663_._3_._peg_._1269 or 1284663_._3_._peg_._3066) or (1284663_._3_._peg_._1266 or 1284663_._3_._peg_._221 or 1284663_._3_._peg_._242 or 1284663_._3_._peg_._303 or 1284663_._3_._peg_._3069 or 1284663_._3_._peg_._403 or 1284663_._3_._peg_._404 or 1284663_._3_._peg_._830).
- H2O [cytosol] + ATP [cytosol] + Gly-Phe [extracellular] => ADP [cytosol] + Phosphate [cytosol] + H+ [cytosol] + Gly-Phe [cytosol]. Gly-Phe ABC transporters (EC 3.A.1.5.-), encoded by (1284663_._3_._peg_._1270 or 1284663_._3_._peg_._3065) or (1284663_._3_._peg_._1268 or 1284663_._3_._peg_._3067) or (1284663_._3_._peg_._1269 or 1284663_._3_._peg_._3066) or (1284663_._3_._peg_._1266 or 1284663_._3_._peg_._221 or 1284663_._3_._peg_._242 or 1284663_._3_._peg_._303 or 1284663_._3_._peg_._3069 or 1284663_._3_._peg_._403 or 1284663_._3_._peg_._404 or 1284663_._3_._peg_._830).
- H+ [extracellular] + D-Serine [extracellular] <=> H+ [cytosol] + D-Serine [cytosol]. D-serine transport via proton symport (EC 2.A.3.1.-), encoded by 1284663_._3_._peg_._1774 or 1284663_._3_._peg_._2197 or 1284663_._3_._peg_._4.
- L-Serine [extracellular] + H+ [extracellular] <=> L-Serine [cytosol] + H+ [cytosol]. SERt2 (EC 2.A.42.-.-), encoded by (1284663_._3_._peg_._1774 or 1284663_._3_._peg_._2197 or 1284663_._3_._peg_._4) or 1284663_._3_._peg_._638.
- H+ [extracellular] + Xylose [extracellular] <=> H+ [cytosol] + Xylose [cytosol]. D-xylose transport in via proton symport, encoded by 1284663_._3_._peg_._1017 or 1284663_._3_._peg_._522.
- H2O [cytosol] + ATP [cytosol] + D-Methionine [extracellular] => ADP [cytosol] + Phosphate [cytosol] + H+ [cytosol] + D-Methionine [cytosol]. D-methionine transport via ABC system (EC 7.4.2.j), encoded by (1284663_._3_._peg_._1710 or 1284663_._3_._peg_._2295) and (1284663_._3_._peg_._1711 or 1284663_._3_._peg_._2294).
- H2O [cytosol] + ATP [cytosol] + Butyro-betaine [extracellular] => ADP [cytosol] + Phosphate [cytosol] + H+ [cytosol] + Butyro-betaine [cytosol]. Butyro-betaine ABC transport, encoded by 1284663_._3_._peg_._556 and 1284663_._3_._peg_._556 and 1284663_._3_._peg_._557.
- H2O [cytosol] + ATP [cytosol] + Gly-Cys [extracellular] => ADP [cytosol] + Phosphate [cytosol] + H+ [cytosol] + Gly-Cys [cytosol]. Gly-Cys ABC transporters (EC 3.A.1.5.-), encoded by (1284663_._3_._peg_._1270 or 1284663_._3_._peg_._3065) or (1284663_._3_._peg_._1268 or 1284663_._3_._peg_._3067) or (1284663_._3_._peg_._1269 or 1284663_._3_._peg_._3066) or (1284663_._3_._peg_._1266 or 1284663_._3_._peg_._221 or 1284663_._3_._peg_._242 or 1284663_._3_._peg_._303 or 1284663_._3_._peg_._3069 or 1284663_._3_._peg_._403 or 1284663_._3_._peg_._404 or 1284663_._3_._peg_._830).
- H+ [extracellular] + XAN [extracellular] <=> H+ [cytosol] + XAN [cytosol]. Xanthine ion-coupled transport (EC 2.A.40.-.-), encoded by 1284663_._3_._peg_._2566.
- H2O [cytosol] + ATP [cytosol] + Gly-Gln [extracellular] => ADP [cytosol] + Phosphate [cytosol] + H+ [cytosol] + Gly-Gln [cytosol]. oligopeptide-transporting ATPase (EC 3.6.3.23, 3.A.1.5.-), encoded by (1284663_._3_._peg_._1270 or 1284663_._3_._peg_._3065) or (1284663_._3_._peg_._1268 or 1284663_._3_._peg_._3067) or (1284663_._3_._peg_._1269 or 1284663_._3_._peg_._3066) or (1284663_._3_._peg_._1266 or 1284663_._3_._peg_._221 or 1284663_._3_._peg_._242 or 1284663_._3_._peg_._303 or 1284663_._3_._peg_._3069 or 1284663_._3_._peg_._403 or 1284663_._3_._peg_._404 or 1284663_._3_._peg_._830).
- H+ [extracellular] + Allantoin [extracellular] <=> H+ [cytosol] + Allantoin [cytosol]. allantoin transport in via proton symport, encoded by 1284663_._3_._peg_._32.
- H+ [extracellular] + Riboflavin [extracellular] <=> H+ [cytosol] + Riboflavin [cytosol]. riboflavin transport in via proton symport, encoded by 1284663_._3_._peg_._1839.
- H+ [extracellular] + D-Alanine [extracellular] <=> H+ [cytosol] + D-Alanine [cytosol]. D-alanine transport via proton symport (EC 2.A.3.1.-), encoded by (1284663_._3_._peg_._1774 or 1284663_._3_._peg_._2197 or 1284663_._3_._peg_._4) or (1284663_._3_._peg_._1774 or 1284663_._3_._peg_._2197 or 1284663_._3_._peg_._4).
- H+ [extracellular] + Cytosine [extracellular] <=> H+ [cytosol] + Cytosine [cytosol]. cytosine transport in via proton symport, encoded by 1284663_._3_._peg_._32.
- L-Malate [extracellular] + Na+ [extracellular] <=> L-Malate [cytosol] + Na+ [cytosol]. Na+/malate symporter, encoded by 1284663_._3_._peg_._1119 or 1284663_._3_._peg_._270.
- 2-Oxoglutarate [cytosol] + L-Malate [extracellular] <=> 2-Oxoglutarate [extracellular] + L-Malate [cytosol]. a-ketoglutarate/malate translocator, extracellular, encoded by 1284663_._3_._peg_._1107.
- 2-Oxoglutarate [extracellular] + H+ [extracellular] <=> 2-Oxoglutarate [cytosol] + H+ [cytosol]. Transport of a-ketoglutarate, extracellular (EC 2.A.1.6.-), encoded by 1284663_._3_._peg_._1119 or 1284663_._3_._peg_._270.
- H+ [extracellular] + L-Malate [extracellular] <=> H+ [cytosol] + L-Malate [cytosol]. Maltose permease MAL31 (EC 2.A.56.-.-), encoded by 1284663_._3_._peg_._1119 or 1284663_._3_._peg_._270.
- H+ [extracellular] + Thiamin [extracellular] <=> H+ [cytosol] + Thiamin [cytosol]. Thiamine transporter, encoded by 1284663_._3_._peg_._32.
- H+ [extracellular] + L-Lactate [extracellular] <=> H+ [cytosol] + L-Lactate [cytosol]. L-lactate reversible transport via proton symport, encoded by 1284663_._3_._peg_._1777.
- L-Lysine [extracellular] + H+ [extracellular] <=> L-Lysine [cytosol] + H+ [cytosol]. L-lysine reversible transport via proton symport, encoded by 1284663_._3_._peg_._1044.
- H2O [cytosol] + ATP [cytosol] + BET [extracellular] => ADP [cytosol] + Phosphate [cytosol] + H+ [cytosol] + BET [cytosol]. Glycine betaine transport via ABC system (EC 3.A.1.12.-), encoded by (1284663_._3_._peg_._556 and 1284663_._3_._peg_._556 and 1284663_._3_._peg_._557) or 1284663_._3_._peg_._557.
- H2O [cytosol] + ATP [cytosol] + Gly-Tyr [extracellular] => ADP [cytosol] + Phosphate [cytosol] + H+ [cytosol] + Gly-Tyr [cytosol]. Gly-Try ABC transporters (EC 3.A.1.5.-), encoded by (1284663_._3_._peg_._1270 or 1284663_._3_._peg_._3065) or (1284663_._3_._peg_._1268 or 1284663_._3_._peg_._3067) or (1284663_._3_._peg_._1269 or 1284663_._3_._peg_._3066) or (1284663_._3_._peg_._1266 or 1284663_._3_._peg_._221 or 1284663_._3_._peg_._242 or 1284663_._3_._peg_._303 or 1284663_._3_._peg_._3069 or 1284663_._3_._peg_._403 or 1284663_._3_._peg_._404 or 1284663_._3_._peg_._830).
- H2O [cytosol] + ATP [cytosol] + fe3 [extracellular] => ADP [cytosol] + Phosphate [cytosol] + H+ [cytosol] + fe3 [cytosol]. ATP phosphohydrolase (ferric-ion-transporting) (EC 3.6.3.30, 7.2.2.e), no gene assigned.
- H+ [cytosol] + Na+ [extracellular] <=> H+ [extracellular] + Na+ [cytosol]. Proton sodium antiport, encoded by (1284663_._3_._peg_._170 or 1284663_._3_._peg_._2666 or 1284663_._3_._peg_._568 or 1284663_._3_._peg_._572) or (1284663_._3_._peg_._2483 or 1284663_._3_._peg_._2539 or 1284663_._3_._peg_._858 or 1284663_._3_._peg_._932) or (1284663_._3_._peg_._2483 or 1284663_._3_._peg_._2539 or 1284663_._3_._peg_._858 or 1284663_._3_._peg_._932).
- Mn2+ [extracellular] + H+ [extracellular] => Mn2+ [cytosol] + H+ [cytosol]. manganese transport in via proton symport (EC 2.A.55.-.-), encoded by 1284663_._3_._peg_._1294 or 1284663_._3_._peg_._2805 or 1284663_._3_._peg_._471.
- Co2+ [cytosol] <=> Co2+ [extracellular]. cobalt transport in/out via permease (no H+), encoded by 1284663_._3_._peg_._2164.
- H2O [cytosol] + ATP [cytosol] + ARSENOBETAINE [extracellular] => ADP [cytosol] + Phosphate [cytosol] + H+ [cytosol] + ARSENOBETAINE [cytosol]. arsenobetaine transport in via ABC system, encoded by 1284663_._3_._peg_._556 and 1284663_._3_._peg_._556 and 1284663_._3_._peg_._557.
- H2O [cytosol] + ATP [cytosol] + L-Methionine S-oxide [extracellular] => ADP [cytosol] + Phosphate [cytosol] + H+ [cytosol] + L-Methionine S-oxide [cytosol]. L-methionine S-oxide transport via ABC system, encoded by (1284663_._3_._peg_._1710 or 1284663_._3_._peg_._2295) and (1284663_._3_._peg_._1711 or 1284663_._3_._peg_._2294).
- H2O [cytosol] + ATP [cytosol] + Hg2+ [cytosol] => ADP [cytosol] + Phosphate [cytosol] + H+ [cytosol] + Hg2+ [extracellular]. Mercury (Hg+2) ABC transporter, encoded by 1284663_._3_._peg_._24 or 1284663_._3_._peg_._2880 or 1284663_._3_._peg_._3118.
- H2O [cytosol] + ATP [cytosol] + Ala-Leu [extracellular] => ADP [cytosol] + Phosphate [cytosol] + H+ [cytosol] + Ala-Leu [cytosol]. oligopeptide-transporting ATPase (EC 3.6.3.23, 3.A.1.5.-), encoded by (1284663_._3_._peg_._1270 or 1284663_._3_._peg_._3065) or (1284663_._3_._peg_._1268 or 1284663_._3_._peg_._3067) or (1284663_._3_._peg_._1269 or 1284663_._3_._peg_._3066) or (1284663_._3_._peg_._1266 or 1284663_._3_._peg_._221 or 1284663_._3_._peg_._242 or 1284663_._3_._peg_._303 or 1284663_._3_._peg_._3069 or 1284663_._3_._peg_._403 or 1284663_._3_._peg_._404 or 1284663_._3_._peg_._830).
- H2O [cytosol] + ATP [cytosol] + gly-asp-L [extracellular] => ADP [cytosol] + Phosphate [cytosol] + H+ [cytosol] + gly-asp-L [cytosol]. oligopeptide-transporting ATPase (EC 3.6.3.23), encoded by (1284663_._3_._peg_._1270 or 1284663_._3_._peg_._3065) or (1284663_._3_._peg_._1268 or 1284663_._3_._peg_._3067) or (1284663_._3_._peg_._1269 or 1284663_._3_._peg_._3066) or (1284663_._3_._peg_._1266 or 1284663_._3_._peg_._221 or 1284663_._3_._peg_._242 or 1284663_._3_._peg_._303 or 1284663_._3_._peg_._3069 or 1284663_._3_._peg_._403 or 1284663_._3_._peg_._404 or 1284663_._3_._peg_._830).
- 0.5 O2 [cytosol] + 2 H+ [cytosol] + Menaquinol 8 [cytosol] => H2O [cytosol] + 2 H+ [extracellular] + Menaquinone 8 [cytosol]. cytochrome oxidase bd (menaquinol-8: 2 protons), encoded by 1284663_._3_._peg_._1144 or 1284663_._3_._peg_._1145.
- H2O [cytosol] + ATP [cytosol] + D-Ribose [extracellular] => ADP [cytosol] + Phosphate [cytosol] + H+ [cytosol] + D-Ribose [cytosol]. monosaccharide-transporting ATPase (EC 3.6.3.17), encoded by 1284663_._3_._peg_._196.
- H+ [extracellular] + HYXN [extracellular] <=> H+ [cytosol] + HYXN [cytosol]. Hypoxanthine ion-coupled transport, encoded by 1284663_._3_._peg_._2568 or 1284663_._3_._peg_._886.
- H2O [cytosol] + ATP [cytosol] + crotonobetaine [extracellular] => ADP [cytosol] + Phosphate [cytosol] + H+ [cytosol] + crotonobetaine [cytosol]. Crotono-betaine ABC transport, encoded by 1284663_._3_._peg_._556 and 1284663_._3_._peg_._556 and 1284663_._3_._peg_._557.
- H2O [cytosol] + ATP [cytosol] + gly-pro-L [extracellular] => ADP [cytosol] + Phosphate [cytosol] + H+ [cytosol] + gly-pro-L [cytosol]. Dipeptide transport via ABC system (gly-pro-L) (EC 3.A.1.5.-), encoded by (1284663_._3_._peg_._1270 or 1284663_._3_._peg_._3065) or (1284663_._3_._peg_._1268 or 1284663_._3_._peg_._3067) or (1284663_._3_._peg_._1269 or 1284663_._3_._peg_._3066) or (1284663_._3_._peg_._1266 or 1284663_._3_._peg_._221 or 1284663_._3_._peg_._242 or 1284663_._3_._peg_._303 or 1284663_._3_._peg_._3069 or 1284663_._3_._peg_._403 or 1284663_._3_._peg_._404 or 1284663_._3_._peg_._830).
- H2O [cytosol] + ATP [cytosol] + Gly-Leu [extracellular] => ADP [cytosol] + Phosphate [cytosol] + H+ [cytosol] + Gly-Leu [cytosol]. Gly-Leu ABC transporters (EC 3.A.1.5.-), encoded by (1284663_._3_._peg_._1270 or 1284663_._3_._peg_._3065) or (1284663_._3_._peg_._1268 or 1284663_._3_._peg_._3067) or (1284663_._3_._peg_._1269 or 1284663_._3_._peg_._3066) or (1284663_._3_._peg_._1266 or 1284663_._3_._peg_._221 or 1284663_._3_._peg_._242 or 1284663_._3_._peg_._303 or 1284663_._3_._peg_._3069 or 1284663_._3_._peg_._403 or 1284663_._3_._peg_._404 or 1284663_._3_._peg_._830).
- H2O [cytosol] + ATP [cytosol] + BIOT [extracellular] => ADP [cytosol] + Phosphate [cytosol] + H+ [cytosol] + BIOT [cytosol]. Biotin ABC transporter, encoded by 1284663_._3_._peg_._527.
- H2O [cytosol] + ATP [cytosol] + Mn2+ [extracellular] => ADP [cytosol] + Phosphate [cytosol] + Mn2+ [cytosol] + H+ [cytosol]. ABC-type manganese permease complex (EC 3.6.3.35, 3.A.1.15.-, 7.2.2.c), encoded by 1284663_._3_._peg_._1114 and 1284663_._3_._peg_._1115 and 1284663_._3_._peg_._1116.
- O2 [extracellular] <=> O2 [cytosol]. O2 transport via diffusion, no gene assigned.
- H2O [cytosol] + ATP [cytosol] + gly-glu-L [extracellular] => ADP [cytosol] + Phosphate [cytosol] + H+ [cytosol] + gly-glu-L [cytosol]. Dipeptide transport via ABC system (gly-glu), encoded by (1284663_._3_._peg_._1270 or 1284663_._3_._peg_._3065) or (1284663_._3_._peg_._1268 or 1284663_._3_._peg_._3067) or (1284663_._3_._peg_._1269 or 1284663_._3_._peg_._3066) or (1284663_._3_._peg_._1266 or 1284663_._3_._peg_._221 or 1284663_._3_._peg_._242 or 1284663_._3_._peg_._303 or 1284663_._3_._peg_._3069 or 1284663_._3_._peg_._403 or 1284663_._3_._peg_._404 or 1284663_._3_._peg_._830).
- H2O [cytosol] + ATP [cytosol] + Ala-Gln [extracellular] => ADP [cytosol] + Phosphate [cytosol] + H+ [cytosol] + Ala-Gln [cytosol]. oligopeptide-transporting ATPase (EC 3.6.3.23, 3.A.1.5.-), encoded by (1284663_._3_._peg_._1270 or 1284663_._3_._peg_._3065) or (1284663_._3_._peg_._1268 or 1284663_._3_._peg_._3067) or (1284663_._3_._peg_._1269 or 1284663_._3_._peg_._3066) or (1284663_._3_._peg_._1266 or 1284663_._3_._peg_._221 or 1284663_._3_._peg_._242 or 1284663_._3_._peg_._303 or 1284663_._3_._peg_._3069 or 1284663_._3_._peg_._403 or 1284663_._3_._peg_._404 or 1284663_._3_._peg_._830).
- H+ [extracellular] + Uracil [extracellular] <=> H+ [cytosol] + Uracil [cytosol]. Uracil permease (EC 2.A.40.-.-), encoded by 1284663_._3_._peg_._32 or 1284663_._3_._peg_._2312.
- H2O [cytosol] + ATP [cytosol] + L-Glutamine [extracellular] => ADP [cytosol] + Phosphate [cytosol] + L-Glutamine [cytosol] + H+ [cytosol]. ATP phosphohydrolase (polar-amino-acid-importing) (EC 3.6.3.21, 7.4.2.1), encoded by 1284663_._3_._peg_._911.
- H2O [cytosol] + ATP [cytosol] + met-L-ala-L [extracellular] => ADP [cytosol] + Phosphate [cytosol] + H+ [cytosol] + met-L-ala-L [cytosol]. Dipeptide transport via ABC system (met-ala) (EC 3.A.1.5.-), encoded by (1284663_._3_._peg_._1270 or 1284663_._3_._peg_._3065) or (1284663_._3_._peg_._1268 or 1284663_._3_._peg_._3067) or (1284663_._3_._peg_._1269 or 1284663_._3_._peg_._3066) or (1284663_._3_._peg_._1266 or 1284663_._3_._peg_._221 or 1284663_._3_._peg_._242 or 1284663_._3_._peg_._303 or 1284663_._3_._peg_._3069 or 1284663_._3_._peg_._403 or 1284663_._3_._peg_._404 or 1284663_._3_._peg_._830).
- H2O [cytosol] + ATP [cytosol] + gly-asn-L [extracellular] => ADP [cytosol] + Phosphate [cytosol] + H+ [cytosol] + gly-asn-L [cytosol]. Dipeptide transport via ABC system (gly-asn) (EC 3.A.1.5.-), encoded by (1284663_._3_._peg_._1270 or 1284663_._3_._peg_._3065) or (1284663_._3_._peg_._1268 or 1284663_._3_._peg_._3067) or (1284663_._3_._peg_._1269 or 1284663_._3_._peg_._3066) or (1284663_._3_._peg_._1266 or 1284663_._3_._peg_._221 or 1284663_._3_._peg_._242 or 1284663_._3_._peg_._303 or 1284663_._3_._peg_._3069 or 1284663_._3_._peg_._403 or 1284663_._3_._peg_._404 or 1284663_._3_._peg_._830).
- K+ [extracellular] <=> K+ [cytosol]. Potassium uptake (EC 1.A.1.-.-), encoded by 1284663_._3_._peg_._2217.
- H2O [cytosol] + ATP [cytosol] + Ala-His [extracellular] => ADP [cytosol] + Phosphate [cytosol] + H+ [cytosol] + Ala-His [cytosol]. oligopeptide-transporting ATPase (EC 3.6.3.23, 3.A.1.5.-), encoded by (1284663_._3_._peg_._1270 or 1284663_._3_._peg_._3065) or (1284663_._3_._peg_._1268 or 1284663_._3_._peg_._3067) or (1284663_._3_._peg_._1269 or 1284663_._3_._peg_._3066) or (1284663_._3_._peg_._1266 or 1284663_._3_._peg_._221 or 1284663_._3_._peg_._242 or 1284663_._3_._peg_._303 or 1284663_._3_._peg_._3069 or 1284663_._3_._peg_._403 or 1284663_._3_._peg_._404 or 1284663_._3_._peg_._830).
- H2O [cytosol] + ATP [cytosol] + Thiamin [extracellular] => ADP [cytosol] + Phosphate [cytosol] + H+ [cytosol] + Thiamin [cytosol]. thiamine transport via ABC system (EC 7.6.2.p), encoded by 1284663_._3_._peg_._418 and 1284663_._3_._peg_._419.
- CO2 [extracellular] <=> CO2 [cytosol]. CO2 transporter via diffusion, no gene assigned.
- H+ [extracellular] + Folate [extracellular] => H+ [cytosol] + Folate [cytosol]. folate transport via proton simport, no gene assigned.
- PAN [extracellular] + Na+ [extracellular] => PAN [cytosol] + Na+ [cytosol]. Pantothenate sodium symporter, no gene assigned.
- H+ [extracellular] + ocdca [extracellular] => H+ [cytosol] + ocdca [cytosol]. Octadecanoate transport via proton symport, no gene assigned.
- Ca2+ [extracellular] + H+ [cytosol] => Ca2+ [cytosol] + H+ [extracellular]. calcium transport in/out via proton antiporter (EC 2.A.19.-.-), no gene assigned.
- Sulfate [extracellular] + H+ [extracellular] => Sulfate [cytosol] + H+ [cytosol]. sulfate transport in via proton symport (EC 2.A.53.-.-), no gene assigned.
- H2O [cytosol] + ATP [cytosol] + Heme [extracellular] => ADP [cytosol] + Phosphate [cytosol] + Heme [cytosol] + H+ [cytosol]. Heme transport via ABC system, no gene assigned.
- Cl- [extracellular] => Cl- [cytosol]. chlorideion transport out via diffusion, no gene assigned.
- Nicotinamide ribonucleotide [extracellular] => Nicotinamide ribonucleotide [cytosol]. NMN permease, no gene assigned.
- Menaquinone 7 [extracellular] => Menaquinone 7 [cytosol]. Menaquinone transport, no gene assigned.
- H2O [cytosol] + ATP [cytosol] + L-Valine [extracellular] => ADP [cytosol] + Phosphate [cytosol] + H+ [cytosol] + L-Valine [cytosol]. nonpolar-amino-acid-transporting ATPase (EC 3.6.3.22), no gene assigned.
- H2O [cytosol] + ATP [cytosol] + L-Isoleucine [extracellular] => ADP [cytosol] + Phosphate [cytosol] + H+ [cytosol] + L-Isoleucine [cytosol]. nonpolar-amino-acid-transporting ATPase (EC 3.6.3.22), no gene assigned.
- H2O [cytosol] + ATP [cytosol] + Spermidine [extracellular] => ADP [cytosol] + Phosphate [cytosol] + H+ [cytosol] + Spermidine [cytosol]. spermidine transport via ABC system (EC 3.6.3.31), no gene assigned.
- Lanosterol [extracellular] => Lanosterol [cytosol]. ATP-dependent permease AUS1, no gene assigned.
- H2O [cytosol] + ATP [cytosol] + Cu2+ [extracellular] => ADP [cytosol] + Phosphate [cytosol] + Cu2+ [cytosol] + H+ [cytosol]. Copper transport via ABC system, encoded by 1284663_._3_._peg_._24 or 1284663_._3_._peg_._2880 or 1284663_._3_._peg_._3118.
- H2O [cytosol] + ATP [cytosol] + Cu2+ [cytosol] => ADP [cytosol] + Phosphate [cytosol] + Cu2+ [extracellular] + H+ [cytosol]. Copper-transporting ATPase (EC 3.6.3.-, 3.6.3.4, 3.A.3.-.-), encoded by 1284663_._3_._peg_._24 or 1284663_._3_._peg_._2880 or 1284663_._3_._peg_._3118.
- H2O [cytosol] + ATP [cytosol] + Mg [extracellular] => ADP [cytosol] + Phosphate [cytosol] + H+ [cytosol] + Mg [cytosol]. Mg2+-importing ATPase (EC 3.6.3.2, 7.2.2.m), no gene assigned.
- Mg [cytosol] <=> Mg [extracellular]. magnesium transport in/out via permease (no H+) (EC 1.A.35.-.-), encoded by 1284663_._3_._peg_._2164.